Lysine biosynthesis in an organism or community that the file does not name
Subsystem of model1 (rafaefarrukh/BSc_Thesis), a genome-scale metabolic model of an organism or community that the file does not name. It holds 3 reactions and 2 genes.
The model file names no subsystems; reactions are grouped by the subsystem or pathway that their identifiers have in BiGG, VMH, KEGG or MetaCyc, so a group may be only a fragment of its pathway.

1. L-2,3,4,5-tetrahydrodipicolinate N2-acetyltransferase, EC 2.3.1.-, 2.3.1.89
   Acetyl-CoA + H2O + 2,3,4,5-Tetrahydrodipicolinate <-> CoA + N-Acetyl-L-2-amino-6-oxopimelate  (cytosol)
   Genes: MPDKNC_03740

2. E N-acetyl-L,L-diaminopimelate aminotransferase, EC 2.6.1.-
   L-Glutamate + N-Acetyl-L-2-amino-6-oxopimelate <-> 2-Oxoglutarate + N6-Acetyl-LL-2,6-diaminoheptanedioate  (cytosol)

3. N-acetyl-L,L-diaminopimelate deacetylase, EC 3.5.1.47
   H2O + N6-Acetyl-LL-2,6-diaminoheptanedioate <-> LL-2,6-Diaminoheptanedioate + Acetate  (cytosol)
   Genes: MPDKNC_03869

Genes: MPDKNC_03869, MPDKNC_03740